One subsystem of Citrobacter_portucalensis_Metacyc (JunGeng/Microbiota-D3), a genome-scale metabolic model of Citrobacter portucalensis: 3 reactions and 5 genes.

1. pyroglutamyl-peptidase;pyroglutamyl-peptidase I, EC 3.4.19.3
   Protein-N-terminal-5-oxo-prolines + H2O → 5-oxo-L-proline + N-Terminal amino acid  (system)
   Genes: WP_008784132.1

2. 5-oxoprolinase;5-oxo-L-prolinase, EC 3.5.2.9
   5-oxo-L-proline + ATP + 2 H2O → ADP + L-glutamate + H+ + phosphate  (system)
   Genes: pxpA [WP_008784130.1] or WP_057067723.1 or WP_079934677.1

3. glutathione-specific gamma-glutamylcyclotransferase, EC 4.3.2.7
   glutathione → 5-oxo-L-proline + L-cysteinylglycine  (system)
   Genes: WP_079934775.1

Subsystem: 5-oxo-L-proline metabolism